One subsystem of filtered-Reactions.tbl (DriesClose/Validation-PaRMMoSaHN), a genome-scale metabolic model of an organism or community that the file does not name: 5 reactions and 3 genes.

reaction | equation | compartment | EC | gene rule | PMID
D-Mannitol-1-phosphate:NAD+ 5-oxidoreductase | NAD + D-mannitol-1-phosphate <=> H+ + NADH + D-fructose-6-phosphate | cytosol | 1.1.1.17 | MAHDIM_00590 | -
ATP:D-fructose 6-phosphotransferase | ATP + D-Fructose => H+ + ADP + D-fructose-6-phosphate | cytosol | 2.7.1.4 | MAHDIM_03950 or MAHDIM_08080 | -
ATP:D-fructose 6-phosphotransferase | ATP + D-Fructose => H+ + ADP + 6-O-phosphonato-beta-D-fructofuranose | cytosol | 2.7.1.4 | MAHDIM_03950 or MAHDIM_08080 | -
D-Mannitol-1-phosphate:NAD+ 5-oxidoreductase | NAD + D-mannitol-1-phosphate <=> H+ + NADH + 6-O-phosphonato-beta-D-fructofuranose | cytosol | 1.1.1.17 | MAHDIM_00590 | -
ATP:D-fructose 6-phosphotransferase | ATP + FRUCTOSE => H+ + ADP + 6-O-phosphonato-beta-D-fructofuranose | cytosol | 2.7.1.4 | MAHDIM_03950 or MAHDIM_08080 | -

Genes: MAHDIM_00590, MAHDIM_03950, MAHDIM_08080

Subsystem: mannitol cycle